L-selenocysteine biosynthesis I (bacteria) in an organism or community that the file does not name
Subsystem of ecoli_k12 (kshitijtandon/fisabio-gapseq-workshop), a genome-scale metabolic model of an organism or community that the file does not name. It holds 3 reactions and 3 genes.

- H2O + ATP + Selenide <=> Phosphate + 2 H+ + AMP + Selenophosphate in the cytosol. ATP:selenide, water phosphotransferase (EC 2.7.9.3), encoded by NP_416278.1.
- H+ + Selenophosphate + L-Seryl-tRNA(Sec) <=> Phosphate + L-Selenocysteinyl-tRNA(Sec) in the cytosol. selenophosphate:L-seryl-tRNASec selenium transferase (EC 2.9.1.1), encoded by NP_418048.1.
- ATP + L-Serine + tRNA(Ser) <=> PPi + 2 H+ + AMP + L-Seryl-tRNA(Ser) in the cytosol. L-Serine:tRNA(Ser) ligase (AMP-forming) (EC 6.1.1.11), encoded by NP_415413.1.